AGORA2 Yersinia enterocolitica subsp palearctica PhRBD Ye1: Valine, leucine, and isoleucine metabolism
Organism: Yersinia enterocolitica subsp palearctica PhRBD Ye1
36 reactions and 40 genes.

1. L-2-aminohexanedioate:L-cysteine:L-valine ligase (AMP-forming, valine-inverting)
   L-2-aminoadipate(1-) + 3 ATP + L-cysteine + Water + L-valine ⇌ 3 AMP + delta(L-2-Aminoadipyl)-L-cysteinyl-D-valine + 3 proton + 3 Diphosphate  (cytosol)
   Genes: WP_005157106.1

2. (2S)-alpha-Leucine 2,3-aminomutase
   L-leucine ⇌ (3R)-beta-Leucine  (cytosol)
   Genes: IOK_RS13255 or WP_005159262.1

3. dihydroxy-acid dehydratase (2,3-dihydroxy-3-methylbutanoate), EC 4.2.1.9
   (R)-2,3-Dihydroxy-3-methylbutanoate → 3-methyl-2-oxobutanoate + Water  (cytosol)
   Genes: 1071969.3.2411.peg

4. 3-methyl-2-oxobutanoate synthase, EC 2.3.3.13, 4.1.3.12
   3-Carboxy-3-hydroxy-4-methylpentanoate + Coenzyme A + proton ⇌ 3-methyl-2-oxobutanoate + Acetyl-CoA + Water  (cytosol)
   Genes: 1071969.3.290.peg

5. Valine Transaminase, EC 2.6.1.42, 2.6.1.6
   2-Oxoglutarate + L-valine ⇌ 3-methyl-2-oxobutanoate + L-glutamate  (cytosol)
   Genes: 1071969.3.2413_18.peg

6. Valine-pyruvate aminotransferase, reversible, EC 2.6.1.66
   Pyruvate + L-valine ⇌ 3-methyl-2-oxobutanoate + L-alanine  (cytosol)
   Genes: 1071969.3.2198.peg

7. Isoleucine Transaminase, EC 2.6.1.42
   2-Oxoglutarate + L-isoleucine ⇌ 3-methyl-2-oxopentanoate + L-glutamate  (cytosol)
   Genes: 1071969.3.2413_18.peg

8. 2-oxoisovalerate dehydrogenase (acylating; 3-methyl-2-oxopentanoate), EC 1.2.1.25
   3-methyl-2-oxopentanoate + Coenzyme A + Nicotinamide adenine dinucleotide → 2-methylbutanoyl-CoA(4-) + Carbon dioxide + Nicotinamide adenine dinucleotide - reduced  (cytosol)

9. (S)-2-methylbutanoyl-CoA:oxygen 2,3-oxidoreductase, EC 1.3.8.1
   2 2-methylbutanoyl-CoA(4-) + O2 → 2 2-methylcrotonoyl-CoA(4-) + 2 Water  (cytosol)
   Genes: IOK_RS11355

10. Leucine Transaminase, EC 2.6.1.42, 2.6.1.6, 2.6.1.67
   2-Oxoglutarate + L-leucine ⇌ 4-methyl-2-oxopentanoate + L-glutamate  (cytosol)
   Genes: 1071969.3.2413_18.peg

11. 2-oxoisovalerate dehydrogenase (acylating; 4-methyl-2-oxopentaoate), EC 1.2.1.25
   4-methyl-2-oxopentanoate + Coenzyme A + Nicotinamide adenine dinucleotide ⇌ Carbon dioxide + Isovaleryl-CoA + Nicotinamide adenine dinucleotide - reduced  (cytosol)

12. 3-Methylbutanoyl-CoA:(acceptor) 2,3-oxidoreductase, EC 1.3.8.4
   Flavin adenine dinucleotide oxidized + Isovaleryl-CoA ⇌ 3-methylbut-2-enoyl-CoA(4-) + Flavin adenine dinucleotide reduced  (cytosol)
   Genes: WP_005156400.1

13. 3 hydroxyisobutyrate dehydrogenase, EC 1.1.1.31
   3-hydroxy-2-methylpropanoate + Nicotinamide adenine dinucleotide → 2-methyl-3-oxopropanoate + proton + Nicotinamide adenine dinucleotide - reduced  (cytosol)
   Genes: IOK_RS02215 or IOK_RS14560

14. methylmalonate-semialdehyde dehydrogenase, EC 1.2.1.27
   2-methyl-3-oxopropanoate + Coenzyme A + Nicotinamide adenine dinucleotide → Carbon dioxide + Nicotinamide adenine dinucleotide - reduced + Propanoyl-CoA  (cytosol)
   Genes: IOK_RS16490

15. (2R,3S)-3-methylmalate:NAD+ oxidoreductase
   D-erythro-3-Methylmalate + Nicotinamide adenine dinucleotide → 2-Oxobutanoate + Carbon dioxide + Nicotinamide adenine dinucleotide - reduced  (cytosol)
   Genes: 1071969.3.291.peg

16. (S)-2-Aceto-2-hydroxybutanoate pyruvate-lyase (carboxylating), EC 2.2.1.6
   2-Oxobutanoate + Hydroxy ethyl Thiamin diphosphate ⇌ (S)-2-Aceto-2-hydroxybutanoate + Thiamine diphosphate  (cytosol)
   Genes: 1071969.3.1812_6.peg or 1071969.3.1813_7.peg or 1071969.3.2414_7.peg or 1071969.3.2415_6.peg or 1071969.3.284_7.peg or 1071969.3.285_6.peg

17. (S)-2-Aceto-2-hydroxybutanoate isomerase, EC 1.1.1.86, 5.4.99.3
   (S)-2-Aceto-2-hydroxybutanoate ⇌ (R)-3-Hydroxy-3-methyl-2-oxopentanoate  (cytosol)
   Genes: (IOK_RS08080 or WP_005162681.1) or (IOK_RS08080 or WP_005162681.1)

18. (R)-2,3-Dihydroxy-3-methylpentanoate:NADP+ oxidoreductase, EC 1.1.1.86
   (R)-2,3-Dihydroxy-3-methylpentanoate + Nicotinamide adenine dinucleotide phosphate ⇌ (R)-3-Hydroxy-3-methyl-2-oxopentanoate + proton + Nicotinamide adenine dinucleotide phosphate - reduced  (cytosol)
   Genes: (WP_005162681.1 or IOK_RS08080) or (WP_005162681.1 or IOK_RS08080)

19. ketol-acid reductoisomerase (2-Acetolactate), EC 1.1.1.86
   (S)-2-Aceto-2-hydroxybutanoate + proton + Nicotinamide adenine dinucleotide phosphate - reduced ⇌ (R)-2,3-Dihydroxy-3-methylpentanoate + Nicotinamide adenine dinucleotide phosphate  (cytosol)
   Genes: 1071969.3.2406.peg

20. Dihydroxy-acid dehydratase (2,3-dihydroxy-3-methylpentanoate), EC 4.2.1.9
   (R)-2,3-Dihydroxy-3-methylpentanoate → 3-methyl-2-oxopentanoate + Water  (cytosol)
   Genes: 1071969.3.2411.peg

21. pyruvatethiamin diphosphate acetaldehydetransferase, EC 2.2.1.6
   proton + Pyruvate + Thiamine diphosphate → Carbon dioxide + Hydroxy ethyl Thiamin diphosphate  (cytosol)
   Genes: IOK_RS03855 or ((IOK_RS17590 or IOK_RS10745 or IOK_RS08040 or WP_004388986.1) and (IOK_RS08035 or IOK_RS17585)) or IOK_RS16420 or IOK_RS17770 or WP_005157471.1 or IOK_RS03855

22. 2-Acetolactate pyruvate-lyase (carboxylating), EC 2.2.1.6
   (S)-2-Acetolactate + Thiamine diphosphate ⇌ Hydroxy ethyl Thiamin diphosphate + Pyruvate  (cytosol)
   Genes: 1071969.3.1812_6.peg or 1071969.3.1813_7.peg or 1071969.3.2414_7.peg or 1071969.3.2415_6.peg or 1071969.3.284_7.peg or 1071969.3.285_6.peg

23. acetolactate synthase, EC 2.2.1.6
   proton + 2 Pyruvate → (S)-2-Acetolactate + Carbon dioxide  (cytosol)
   Genes: WP_005157471.1

24. (S)-2-Acetolactate isomerase, EC 5.4.99.3, 1.1.1.86
   (S)-2-Acetolactate ⇌ 2-Oxo-3-hydroxyisovalerate  (cytosol)
   Genes: 1071969.3.2406.peg

25. ketol-acid reductoisomerase (2,3-dihydroxy-3-methylbutanoate), EC 1.1.1.86
   (R)-2,3-Dihydroxy-3-methylbutanoate + Nicotinamide adenine dinucleotide phosphate ⇌ 2-Oxo-3-hydroxyisovalerate + proton + Nicotinamide adenine dinucleotide phosphate - reduced  (cytosol)
   Genes: 1071969.3.2406.peg

26. ketol-acid reductoisomerase (2,3-dihydroxy-3-methylbutanoate), EC 1.1.1.86
   (R)-2,3-Dihydroxy-3-methylbutanoate + Nicotinamide adenine dinucleotide phosphate ⇌ (S)-2-Acetolactate + proton + Nicotinamide adenine dinucleotide phosphate - reduced  (cytosol)
   Genes: 1071969.3.2406.peg

27. Lipoamide synthase, EC 1.2.4.1
   S-Acetyldihydrolipoamide + Thiamine diphosphate → Hydroxy ethyl Thiamin diphosphate + lipoamide  (cytosol)
   Genes: IOK_RS17770

28. 3-isopropylmalate dehydrogenase (EC 1.1.1.85)
   3-Carboxy-2-hydroxy-4-methylpentanoate + Nicotinamide adenine dinucleotide ⇌ 3-Carboxy-4-methyl-2-oxopentanoate + proton + Nicotinamide adenine dinucleotide - reduced  (cytosol)
   Genes: 1071969.3.291.peg

29. 2-Oxo-4-methyl-3-carboxypentanoate decarboxylation, EC 1.1.1.85
   3-Carboxy-4-methyl-2-oxopentanoate + proton → 4-methyl-2-oxopentanoate + Carbon dioxide  (cytosol)

30. 3-isopropylmalate dehydratase, EC 4.2.1.33
   3-Carboxy-2-hydroxy-4-methylpentanoate ⇌ 2-Isopropylmaleate + Water  (cytosol)
   Genes: 1071969.3.292_15.peg or 1071969.3.293_16.peg

31. 2-isopropylmalate hydratase, EC 4.2.1.33
   2-Isopropylmaleate + Water ⇌ 3-Carboxy-3-hydroxy-4-methylpentanoate  (cytosol)
   Genes: 1071969.3.292_15.peg or 1071969.3.293_16.peg

32. 2-Methylacetyl-CoA thiolase, EC 2.3.1.16
   2-methylacetoacetyl-CoA(4-) + Coenzyme A → Acetyl-CoA + Propanoyl-CoA  (cytosol)
   Genes: IOK_RS14555 or IOK_RS02210

33. Methylmalonyl Coenzyme A Decarboxylase, EC 4.1.1.9
   proton + (S)-methylmalonyl-CoA(5-) → Carbon dioxide + Propanoyl-CoA  (cytosol)
   Genes: WP_005161631.1 or IOK_RS09610

34. (2R,3S)-2-methylmalyl-CoA hydro-lyase (2-methylfumaryl-CoA-forming)
   L-erythro-3-Methylmalyl-CoA ⇌ Water + proton + Mesaconyl-CoA  (cytosol)
   Genes: IOK_RS02215 or IOK_RS14560 or WP_005165875.1

35. methylmalonate-semialdehyde dehydrogenase (propanol), EC 1.2.1.27
   Coenzyme A + Nicotinamide adenine dinucleotide + Propanal → proton + Nicotinamide adenine dinucleotide - reduced + Propanoyl-CoA  (cytosol)
   Genes: IOK_RS16040

36. methylmalonate-semialdehyde dehydrogenase (malonic semialdehyde), EC 1.2.1.27
   Coenzyme A + 3-oxopropanoate + Nicotinamide adenine dinucleotide → Acetyl-CoA + Carbon dioxide + Nicotinamide adenine dinucleotide - reduced  (cytosol)
   Genes: IOK_RS16490

Genes: WP_005162681.1, IOK_RS08080, 1071969.3.290.peg, 1071969.3.1812_6.peg, 1071969.3.1813_7.peg, 1071969.3.2414_7.peg, 1071969.3.2415_6.peg, 1071969.3.284_7.peg, 1071969.3.285_6.peg, WP_005157471.1, IOK_RS03855, IOK_RS17590, IOK_RS10745, IOK_RS08040, WP_004388986.1, IOK_RS08035, IOK_RS17585, IOK_RS16420, IOK_RS17770, IOK_RS11355, WP_005156400.1, WP_005157106.1, 1071969.3.2406.peg, IOK_RS13255, WP_005159262.1, 1071969.3.2411.peg, IOK_RS02215, IOK_RS14560, 1071969.3.2413_18.peg, 1071969.3.291.peg, 1071969.3.292_15.peg, 1071969.3.293_16.peg, IOK_RS14555, IOK_RS02210, WP_005161631.1, IOK_RS09610, WP_005165875.1, IOK_RS16490, IOK_RS16040, 1071969.3.2198.peg